Tyrosine, Tryptophan, and Phenylalanine Metabolism in an organism or community that the file does not name
Subsystem of lane122s000517_bin.2.s (franciscozorrilla/soil_auxo), a genome-scale metabolic model of an organism or community that the file does not name. It holds 18 reactions and 25 genes.
The model file names no subsystems; reactions are grouped by the subsystem or pathway that their identifiers have in BiGG, VMH, KEGG or MetaCyc, so a group may be only a fragment of its pathway.

1. 3-deoxy-D-arabino-heptulosonate 7-phosphate synthetase (DDPA), EC 2.5.1.54
   D-Erythrose 4-phosphate + H2O + Phosphoenolpyruvate => 2-Dehydro-3-deoxy-D-arabino-heptonate 7-phosphate + Phosphate  (cytosol)
   Genes: NODE_1_length_1116566_cov_69_660755_420

2. 3-dehydroquinate synthase (DHQS), EC 4.2.3.4
   2-Dehydro-3-deoxy-D-arabino-heptonate 7-phosphate => 3-Dehydroquinate + Phosphate  (cytosol)
   Genes: NODE_5_length_259287_cov_74_173797_134

3. 3-dehydroquinate dehydratase, irreversible (DHQTi), EC 4.2.1.10
   3-Dehydroquinate => 3-Dehydroshikimate + H2O  (cytosol)
   Genes: NODE_11_length_168147_cov_65_970560_44

4. Shikimate dehydrogenase (SHK3Dr), EC 1.1.1.25, 1.1.1.282
   3-Dehydroshikimate + H+ + Nicotinamide adenine dinucleotide phosphate - reduced <=> Nicotinamide adenine dinucleotide phosphate + Shikimate  (cytosol)
   Genes: NODE_14_length_84942_cov_71_368232_72 or NODE_3_length_535784_cov_72_801100_97

5. Shikimate kinase (SHKK), EC 2.7.1.71
   ATP + Shikimate => ADP + H+ + Shikimate 5-phosphate  (cytosol)
   Genes: NODE_5_length_259287_cov_74_173797_135

6. 3-phosphoshikimate 1-carboxyvinyltransferase (PSCVT), EC 2.5.1.19
   Phosphoenolpyruvate + Shikimate 5-phosphate <=> 5-O-(1-Carboxyvinyl)-3-phosphoshikimate + Phosphate  (cytosol)
   Genes: NODE_9_length_211221_cov_71_469954_80

7. Chorismate synthase (CHORS), EC 4.2.3.5
   5-O-(1-Carboxyvinyl)-3-phosphoshikimate => Chorismate + Phosphate  (cytosol)
   Genes: NODE_2_length_1032879_cov_67_235151_552

8. Anthranilate synthase (ANS), EC 4.1.3.27
   Chorismate + L-Glutamine => Anthranilate + L-Glutamate + H+ + Pyruvate  (cytosol)
   Genes: NODE_10_length_208034_cov_68_149170_102 or NODE_1_length_1116566_cov_69_660755_860 or (NODE_10_length_208034_cov_68_149170_102 and NODE_1_length_1116566_cov_69_660755_860)

9. Anthranilate phosphoribosyltransferase (ANPRT), EC 2.4.2.18
   Anthranilate + 5-Phospho-alpha-D-ribose 1-diphosphate => Diphosphate + N-(5-Phospho-D-ribosyl)anthranilate  (cytosol)
   Genes: NODE_1_length_1116566_cov_69_660755_860 or NODE_1_length_1116566_cov_69_660755_911

10. Phosphoribosylanthranilate isomerase (irreversible) (PRAIi), EC 5.3.1.24
   N-(5-Phospho-D-ribosyl)anthranilate => 1-(2-Carboxyphenylamino)-1-deoxy-D-ribulose 5-phosphate  (cytosol)
   Genes: NODE_3_length_535784_cov_72_801100_57

11. Indole-3-glycerol-phosphate synthase (IGPS), EC 4.1.1.48
   1-(2-Carboxyphenylamino)-1-deoxy-D-ribulose 5-phosphate + H+ => C'-(3-Indolyl)-glycerol 3-phosphate + CO2 + H2O  (cytosol)
   Genes: NODE_1_length_1116566_cov_69_660755_910

12. Tryptophan synthase (indoleglycerol phosphate) (TRPS1), EC 4.2.1.20
   C'-(3-Indolyl)-glycerol 3-phosphate + L-Serine => Glyceraldehyde 3-phosphate + H2O + L-Tryptophan  (cytosol)
   Genes: NODE_11_length_168147_cov_65_970560_104 or NODE_3_length_535784_cov_72_801100_58

13. Phenylalanine transaminase (PHETA1), EC 2.6.1.1, 2.6.1.5, 2.6.1.57, 2.6.1.9
   2-Oxoglutarate + L-Phenylalanine <=> L-Glutamate + Phenylpyruvate  (cytosol)
   Genes: NODE_10_length_208034_cov_68_149170_27 or NODE_10_length_208034_cov_68_149170_57 or NODE_12_length_108912_cov_70_961667_45 or NODE_2_length_1032879_cov_67_235151_261 or NODE_3_length_535784_cov_72_801100_224 or NODE_5_length_259287_cov_74_173797_117 or NODE_7_length_249673_cov_70_919250_128 or NODE_7_length_249673_cov_70_919250_47

14. Tyrosine transaminase (TYRTA), EC 2.6.1.1, 2.6.1.5, 2.6.1.57, 2.6.1.9
   2-Oxoglutarate + L-Tyrosine <=> 3-(4-Hydroxyphenyl)pyruvate + L-Glutamate  (cytosol)
   Genes: NODE_10_length_208034_cov_68_149170_27 or NODE_12_length_108912_cov_70_961667_45 or NODE_2_length_1032879_cov_67_235151_261 or NODE_5_length_259287_cov_74_173797_117 or NODE_7_length_249673_cov_70_919250_128 or NODE_7_length_249673_cov_70_919250_47

15. Tyrosine transaminase  irreversible (TYRTAi), EC 2.6.1.1, 2.6.1.5, 2.6.1.57, 2.6.1.9
   3-(4-Hydroxyphenyl)pyruvate + L-Glutamate => 2-Oxoglutarate + L-Tyrosine  (cytosol)
   Genes: NODE_3_length_535784_cov_72_801100_224

16. Chorismate mutase (CHORM), EC 5.4.99.5
   Chorismate => Prephenate  (cytosol)
   Genes: NODE_3_length_535784_cov_72_801100_227

17. Prephenate dehydrogenase (PPND), EC 1.3.1.12
   Nicotinamide adenine dinucleotide + Prephenate => 3-(4-Hydroxyphenyl)pyruvate + CO2 + Nicotinamide adenine dinucleotide - reduced  (cytosol)
   Genes: NODE_3_length_535784_cov_72_801100_227 or NODE_5_length_259287_cov_74_173797_116

18. Prephenate dehydratase (PPNDH), EC 4.2.1.51, 4.2.1.91
   H+ + Prephenate => CO2 + H2O + Phenylpyruvate  (cytosol)

Genes: NODE_1_length_1116566_cov_69_660755_860, NODE_1_length_1116566_cov_69_660755_911, NODE_10_length_208034_cov_68_149170_102, NODE_3_length_535784_cov_72_801100_227, NODE_2_length_1032879_cov_67_235151_552, NODE_1_length_1116566_cov_69_660755_420, NODE_5_length_259287_cov_74_173797_134, NODE_11_length_168147_cov_65_970560_44, NODE_1_length_1116566_cov_69_660755_910, NODE_10_length_208034_cov_68_149170_27, NODE_10_length_208034_cov_68_149170_57, NODE_12_length_108912_cov_70_961667_45, NODE_2_length_1032879_cov_67_235151_261, NODE_3_length_535784_cov_72_801100_224, NODE_5_length_259287_cov_74_173797_117, NODE_7_length_249673_cov_70_919250_128, NODE_7_length_249673_cov_70_919250_47, NODE_5_length_259287_cov_74_173797_116, NODE_3_length_535784_cov_72_801100_57, NODE_9_length_211221_cov_71_469954_80, NODE_14_length_84942_cov_71_368232_72, NODE_3_length_535784_cov_72_801100_97, NODE_5_length_259287_cov_74_173797_135, NODE_11_length_168147_cov_65_970560_104, NODE_3_length_535784_cov_72_801100_58